A KEGG organism pathway
Organism: Aeromonas hydrophila subsp. hydrophila AL09-71 (Prokaryotes > Bacteria > other Gammaproteobacteria > Aeromonas)
The steps and any description are KEGG's general ones. This genome's genes are matched to them by orthology.

## Genes
* rnc (V428_04265): ribonuclease III [K03685; EC 3.1.26.3]
* V428_19090: oligoribonuclease [K13288; EC 3.1.-.-]
* V428_12890: kinase [K07178; EC 2.7.11.1]

This pathway is Ribosome biogenesis in eukaryotes - Aeromonas hydrophila subsp. hydrophila AL09-71.
KEGG pathway ahr03008
Class: Genetic Information Processing > Translation
